De Novo Triacylglycerol Biosynthesis TG(20:0/i-24:0/i-13:0) (SMP0140918)

Organism: Mus musculus
Category: Metabolite Pathway / Metabolic

Description
A triglyceride (TG, triacylglycerol, TAG, or triacylglyceride) is an ester derived from glycerol and three fatty acids. Triglycerides are the main constituents of body fat in humans and other animals, as well as vegetable fat. They are also present in the blood to enable the bidirectional transference of adipose fat and blood glucose from the liver, and are a major component of human skin oils. (Wikipedia) De novo biosynthesis of triglycerides is also known as the phosphatidic acid pathway, and it is mainly associated with the liver and adipose tissue. All membrane-localized enzymes are coloured dark green in the image. First, dihydroxyacetone phosphate (or glycerone phosphate) from glycolysis is used by the cytosolic enzyme glycerol-3-phosphate dehydrogenase [NAD(+)] to synthesize sn-glycerol 3-phosphate. Second, the mitochondrial outer membrane enzyme glycerol-3-phosphate acyltransferase esterifies an acyl-group to the sn-1 position of sn-glycerol 3-phosphate to form 1-acyl-sn-glycerol 3-phosphate (lysophosphatidic acid or LPA). The next three steps are localized to the endoplasmic reticulum membrane. The enzyme 1-acyl-sn-glycerol-3-phosphate acyltransferase converts LPA into phosphatidic acid (1,2-diacyl-sn-glycerol 3-phosphate) by esterifying an acyl-group to the sn-2 position of the glycerol backbone. Next, magnesium-dependent phosphatidate phosphatase catalyzes the conversion of phosphatidic acid into diacylglycerol. Last, the enzyme diacylglycerol O-acyltransferase synthesizes triacylglycerol from diacylglycerol and a fatty acyl-CoA.

Proteins
Glycerol-3-phosphate dehydrogenase [NAD(+)], cytoplasmic (Gpd1, P13707); Glycerol-3-phosphate dehydrogenase [NAD(+)], cytoplasmic (Gpd1, Q5DTS5); Glycerol-3-phosphate acyltransferase; 1-acyl-sn-glycerol-3-phosphate acyltransferase

Genes in the diagram
Gpam, Agpat1, Lpin1, Dgat1

Metabolites
Coenzyme A; DG(20:0/i-24:0/0:0); Dihydroxyacetone phosphate; Eicosanoyl-CoA; Glycerol 3-phosphate; Hydrogen Ion; Isotetracosanoyl-CoA; Isotridecanoyl-CoA; LysoPA(20:0/0:0); NAD; NADH; PA(20:0/i-24:0); Phosphate; TG(20:0/i-24:0/i-13:0); Water

Reactions among these elements
1. Dihydroxyacetone phosphate + NADH => Glycerol 3-phosphate + NAD; catalysed by Glycerol-3-phosphate dehydrogenase [NAD(+)], cytoplasmic (Gpd1)
2. Eicosanoyl-CoA + Glycerol 3-phosphate => Coenzyme A + LysoPA(20:0/0:0); catalysed by Glycerol-3-phosphate acyltransferase (Gpam)
3. LysoPA(20:0/0:0) + Isotetracosanoyl-CoA => Coenzyme A + PA(20:0/i-24:0); catalysed by 1-Acyl-sn-glycerol-3-phosphate acyltransferase (Agpat2)
4. PA(20:0/i-24:0) + Water => DG(20:0/i-24:0/0:0) + Phosphate; catalysed by Phosphatidate phosphatase (Lpin1)
5. DG(20:0/i-24:0/0:0) + Isotridecanoyl-CoA => TG(20:0/i-24:0/i-13:0) + Coenzyme A; catalysed by Diacylglycerol O-acyltransferase

References
PMID 3027100, PMID 3755721, PMID 3015943, PMID 1721057, PMID 16682971, PMID 16141072, PMID 9299423, PMID 14656967, PMID 15367102, PMID 11792863, PMID 11138012, PMID 9789033